Pathway: D-Amino acid metabolism - Alteromonas macleodii Balearic Sea AD45
KEGG pathway amb00470
Organism: Alteromonas macleodii Balearic Sea AD45 (Prokaryotes > Bacteria > other Gammaproteobacteria > Alteromonas)
Projected from a reference pathway through KEGG orthologs, so not all of it need apply to this organism.
Class: Metabolism > Metabolism of other amino acids

## Reactions
D-Ornithine <=> 5-Amino-2-oxopentanoic acid. D-Ornithine + 2-Oxo acid <=> 5-Amino-2-oxopentanoic acid + D-Amino acid (R02459, EC 2.6.1.21). Catalysed by D-alanine transaminase: AMBAS45_11170.
D-Arginine <=> 5-Guanidino-2-oxopentanoate. D-Arginine + 2-Oxo acid <=> 5-Guanidino-2-oxopentanoate + D-Amino acid (R02924, EC 2.6.1.21). Catalysed by D-alanine transaminase: AMBAS45_11170.
L-Arginine <=> D-Arginine (R00567, EC 5.1.1.10). Catalysed by amino-acid racemase: AMBAS45_19395.
L-Alanine <=> D-Alanine (R00401, EC 5.1.1.1). Catalysed by alanine racemase: AMBAS45_02450.
D-Alanine <=> Pyruvate. D-Alanine + 2-Oxoglutarate <=> Pyruvate + D-Glutamate (R01148, EC 2.6.1.21). Catalysed by D-alanine transaminase: AMBAS45_11170.
D-Alanine => D-Alanyl-D-alanine. ATP + 2 D-Alanine <=> ADP + Orthophosphate + D-Alanyl-D-alanine (R01150, EC 6.3.2.4). Catalysed by D-alanine-D-alanine ligase: AMBAS45_14700.
D-Alanine <=> Pyruvate. D-Amino acid + Pyruvate <=> 2-Oxo acid + D-Alanine (R01344, EC 2.6.1.21). Catalysed by D-alanine transaminase: AMBAS45_11170.
L-Glutamine <=> D-Glutamine (R00579, EC 5.1.1.10). Catalysed by amino-acid racemase: AMBAS45_19395.
D-Glutamine => D-Glutamate. D-Glutamine + H2O <=> D-Glutamate + Ammonia (R01579, EC 3.5.1.2). Catalysed by glutaminase: AMBAS45_13560.
D-Glutamate => UDP-N-acetylmuramoyl-L-alanyl-D-glutamate. ATP + UDP-N-acetylmuramoyl-L-alanine + D-Glutamate <=> ADP + Orthophosphate + UDP-N-acetylmuramoyl-L-alanyl-D-glutamate (R02783, EC 6.3.2.9). Catalysed by UDP-N-acetylmuramoylalanine--D-glutamate ligase: AMBAS45_14720.
L-Serine <=> D-Serine (R00589, EC 5.1.1.10). Catalysed by amino-acid racemase: AMBAS45_19395.
L-Ornithine <=> D-Ornithine (R00672, EC 5.1.1.10). Catalysed by amino-acid racemase: AMBAS45_19395.
D-Phenylalanine <=> Phenylpyruvate. D-Phenylalanine + 2-Oxoglutarate <=> Phenylpyruvate + D-Glutamate (R01582, EC 2.6.1.21). Catalysed by D-alanine transaminase: AMBAS45_11170.
L-Cysteine <=> D-Cysteine (R00903, EC 5.1.1.10). Catalysed by amino-acid racemase: AMBAS45_19395.
LL-2,6-Diaminoheptanedioate <=> meso-2,6-Diaminoheptanedioate (R02735, EC 5.1.1.7). Catalysed by diaminopimelate epimerase: dapF (AMBAS45_00790).
meso-2,6-Diaminoheptanedioate => L-Lysine. meso-2,6-Diaminoheptanedioate <=> L-Lysine + CO2 (R00451, EC 4.1.1.20). Catalysed by diaminopimelate decarboxylase: AMBAS45_00795.
L-Lysine <=> D-Lysine (R00460, EC 5.1.1.10). Catalysed by amino-acid racemase: AMBAS45_19395.
D-Lysine => 6-Amino-2-oxohexanoate. D-Lysine + 2-Oxo acid <=> 6-Amino-2-oxohexanoate + D-Amino acid (R02851, EC 2.6.1.21). Catalysed by D-alanine transaminase: AMBAS45_11170.
